Secondary transporters in an organism or community that the file does not name
Subsystem of SRR9206047.asm1 (Gibbons-Lab/2021_microbiome_course_data), a genome-scale metabolic model of an organism or community that the file does not name. It holds 6 reactions and 5 genes.
The model file names no subsystems; reactions are grouped by the subsystem or pathway that their identifiers have in BiGG, VMH, KEGG or MetaCyc, so a group may be only a fragment of its pathway.

1. ABG4t2
   4-aminobenzoate-glutamate [extracellular space] + H+ [extracellular space] -> 4-aminobenzoate-glutamate [cytosol] + H+ [cytosol]
   Genes: k141_136_57

2. CAt6
   Calcium [cytosol] + Sodium [extracellular space] <-> Calcium [extracellular space] + Sodium [cytosol]
   Genes: k141_27_58

3. GALt2_3
   Beta D-Galactose [extracellular space] + H+ [extracellular space] -> Beta D-Galactose [cytosol] + H+ [cytosol]

4. NAt6
   H+ [extracellular space] + Sodium [extracellular space] -> H+ [cytosol] + Sodium [cytosol]
   Genes: k141_136_123 or k141_151_54

5. D sorbitol transport in via proton symport (SBTt2)
   H+ [extracellular space] + D-Sorbitol [extracellular space] -> H+ [cytosol] + D-Sorbitol [cytosol]

6. Major Facilitator(MFS) TCDB:2.A.1.14.6 (r2136)
   Sodium [extracellular space] + Phosphate [extracellular space] -> Sodium [cytosol] + Phosphate [cytosol]
   Genes: k141_25_13

Genes: k141_136_57, k141_27_58, k141_136_123, k141_151_54, k141_25_13